Sphingolipid metabolism in Chlamydomonas reinhardtii
Subsystem of Model Exported from COBRA Toolbox (arendma/COMMIT), a genome-scale metabolic model of Chlamydomonas reinhardtii. It holds 14 reactions and 17 genes.

1. serine C-palmitoyltransferase, EC 2.3.1.50
   H+ + Palmitoyl-CoA (n-C16:0CoA) + L-Serine -> 3-Dehydrosphinganine + CO2 + CoA  (cytosol)
   Genes: Cre03.g146507.t1.1 and Cre04.g230144.t1.1

2. 3-dehydrosphinganine reductase, EC 1.1.1.102
   3-Dehydrosphinganine + H+ + NADPH -> NADP+ + Sphinganine  (cytosol)
   Genes: Cre17.g702750.t1.2

3. sphinganine oxidoreductase, EC 1.3.99.-
   FAD + Sphinganine <-> FADH2 + Sphingosine  (cytosol)
   Genes: Cre12.g528550.t1.1 or Cre17.g720950.t1.1

4. sphingosine kinase
   ATP + Sphingosine -> ADP + H+ + Sphingosine 1-phosphate  (cytosol)
   Genes: Cre12.g530550.t1.1 or Cre10.g448650.t1.1 or Cre09.g393691.t1.1

5. sphingosine 1-phosphate aldolase
   Sphingosine 1-phosphate -> Ethanolamine phosphate + Hexadecenal  (cytosol)
   Genes: Cre03.g155051.t1.1

6. Palmitoyl-CoA:sphingosine N-acyltransferase
   Palmitoyl-CoA (n-C16:0CoA) + Sphingosine -> Ceramide + CoA + H+  (cytosol)
   Genes: Cre17.g726400.t1.1 or Cre09.g401100.t1.2 or Cre12.g514300.t1.2 or Cre12.g504050.t1.1 or Cre12.g514000.t1.2 or Cre09.g400516.t1.1

7. Ceramide amidohydrolase
   Ceramide + H2O -> Hexadecanoate (n-C16:0) + Sphingosine  (cytosol)
   Genes: Cre05.g236500.t1.1

8. sphinganine oxygen oxidoreductase (NADPH, 4-hydroxylating), EC 1.14.13.169
   H+ + NADPH + O2 + Sphinganine -> H2O + NADP+ + Phytosphingosine  (cytosol)
   Genes: Cre02.g103500.t1.2

9. sphinganine kinase, EC 2.7.1.91
   ATP + Sphinganine -> ADP + H+ + Sphinganine 1-phosphate  (cytosol)
   Genes: Cre12.g530550.t1.1 or Cre10.g448650.t1.1 or Cre09.g393691.t1.1

10. sphinganine 1-phosphate aldolase
   Sphinganine 1-phosphate -> Ethanolamine phosphate + Hexadecanal  (cytosol)
   Genes: Cre03.g155051.t1.1

11. Palmitoyl-CoA:sphingosine N-acyltransferase
   Palmitoyl-CoA (n-C16:0CoA) + Sphinganine -> CoA + Dihydroceramide + H+  (cytosol)
   Genes: Cre17.g726400.t1.1 or Cre09.g401100.t1.2 or Cre12.g514300.t1.2 or Cre12.g504050.t1.1 or Cre12.g514000.t1.2 or Cre09.g400516.t1.1

12. Dihydroceramide amidohydrolase
   Dihydroceramide + H2O -> Hexadecanoate (n-C16:0) + Sphinganine  (cytosol)
   Genes: Cre05.g236500.t1.1

13. sphinganine oxygen oxidoreductase (NADPH, 4-hydroxylating)
   Dihydroceramide + H+ + NADPH + O2 -> H2O + NADP+ + Phytoceramide  (cytosol)
   Genes: Cre02.g103500.t1.2

14. Phytoceramide amidohydrolase
   H2O + Phytoceramide -> Hexadecanoate (n-C16:0) + Phytosphingosine  (cytosol)
   Genes: Cre05.g236500.t1.1